One subsystem of The Consensus Genome-Scale Metabolic Model of Yeast (vttresearch/Comp2GPR), a genome-scale metabolic model of Saccharomyces cerevisiae S288C: 131 reactions and 104 genes (part 7 of 10).

83. O2 transport
   oxygen [cytoplasm] ⇌ oxygen [mitochondrion]
   Genes: (COX9 [YDL067C] and COX3 [Q0275] and COX12 [YLR038C] and COX13 [YGL191W] and COX2 [Q0250] and COX1 [Q0045] and COX4 [YGL187C]) or (QCR10 [YHR001W-A] and COX3 [Q0275] and COX2 [Q0250]) or (COX3 [Q0275] and COX12 [YLR038C] and COX2 [Q0250] and COX6 [YHR051W] and COX1 [Q0045]) or (COX9 [YDL067C] and COX3 [Q0275] and COX12 [YLR038C] and COX2 [Q0250] and COX8 [YLR395C]) or (COX9 [YDL067C] and COX3 [Q0275] and COX12 [YLR038C] and COX2 [Q0250] and COX7 [YMR256C]) or (COX5A [YNL052W] and COX9 [YDL067C] and COX3 [Q0275] and COX12 [YLR038C] and COX2 [Q0250]) or (DHH1 [YDL160C] and COX3 [Q0275]) or (SSL2 [YIL143C] and RAD3 [YER171W] and COX3 [Q0275] and COX7 [YMR256C]) or (MCM6 [YGL201C] and COX7 [YMR256C] and MCM2 [YBL023C]) or (MCM7 [YBR202W] and COX7 [YMR256C] and MCM2 [YBL023C]) or (DHR2 [YKL078W] and FAL1 [YDR021W]) or (RVB1 [YDR190C] and RVB2 [YPL235W] and SWR1 [YDR334W]) or (INO80 [YGL150C] and RVB1 [YDR190C]) or (COX7 [YMR256C] and MCM3 [YEL032W] and MCM2 [YBL023C]) or (SSL2 [YIL143C] and QCR10 [YHR001W-A] and RAD3 [YER171W]) or (DBP5 [YOR046C] and RAD3 [YER171W]) or (BRR2 [YER172C] and PRP28 [YDR243C]) or (COX6 [YHR051W] and COX9 [YDL067C] and COX12 [YLR038C]) or (COX1 [Q0045] and ATP2 [YJR121W]) or (LHS1 [YKL073W] and KAR2 [YJL034W]) or (COX7 [YMR256C] and MCM5 [YLR274W]) or (COX6 [YHR051W] and AFG2 [YLR397C] and COX12 [YLR038C]) or (MCM4 [YPR019W] and COX7 [YMR256C]) or YND1 [YER005W] or YCF1 [YDR135C] or DED1 [YOR204W] or ENA2 [YDR039C] or DBP3 [YGL078C] or PCA1 [YBR295W] or ENA1 [YDR040C] or CHL1 [YPL008W] or FUN30 [YAL019W] or DBP8 [YHR169W] or YRF1-3 [YGR296W] or DBP1 [YPL119C] or HAS1 [YMR290C] or YLR419W or STE6 [YKL209C] or YRF1-2 [YER190W] or YIL177C or HMI1 [YOL095C] or YLL066C or PRP22 [YER013W] or ROK1 [YGL171W] or STH1 [YIL126W] or SPB4 [YFL002C] or VMA1 [YDL185W] or SPF1 [YEL031W] or SKI2 [YLR398C] or YRF1-5 [YLR467W] or PMA1 [YGL008C] or PMA2 [YPL036W] or PRP43 [YGL120C] or SSB1 [YDL229W] or DRS1 [YLL008W] or CDC48 [YDL126C] or RAD26 [YJR035W] or YJL225C or YRF1-4 [YLR466W] or YPR204W or CCC2 [YDR270W] or DNA2 [YHR164C] or ECM32 [YER176W] or RAD54 [YGL163C] or YRF1-7 [YPL283C] or PMR1 [YGL167C] or HCA4 [YJL033W] or YBT1 [YLL048C] or RRM3 [YHR031C] or YPK9 [YOR291W] or YLL067C or PIF1 [YML061C] or TIF1 [YKR059W] or YRF1-6 [YNL339C] or YRF1-1 [YDR545W] or SLH1 [YGR271W] or TIF2 [YJL138C] or DBP10 [YDL031W] or SSB2 [YNL209W] or YEL077C or SUV3 [YPL029W] or COQ6 [YGR255C] or YML133C or YRF1-8 [YOR396W] or SGS1 [YMR190C] or SUB2 [YDL084W] or DBP6 [YNR038W] or RRP3 [YHR065C] or DBP2 [YNL112W] or HCS1 [YKL017C] or MRH4 [YGL064C] or MSS116 [YDR194C] or ECM16 [YMR128W]

84. panthetheine 4'-phosphate transport
   pantetheine 4'-phosphate [cytoplasm] ⇌ pantetheine 4'-phosphate [mitochondrion]
   Genes: (COX9 [YDL067C] and COX3 [Q0275] and COX12 [YLR038C] and COX13 [YGL191W] and COX2 [Q0250] and COX1 [Q0045] and COX4 [YGL187C]) or (QCR10 [YHR001W-A] and COX3 [Q0275] and COX2 [Q0250]) or (COX3 [Q0275] and COX12 [YLR038C] and COX2 [Q0250] and COX6 [YHR051W] and COX1 [Q0045]) or (COX9 [YDL067C] and COX3 [Q0275] and COX12 [YLR038C] and COX2 [Q0250] and COX8 [YLR395C]) or (COX9 [YDL067C] and COX3 [Q0275] and COX12 [YLR038C] and COX2 [Q0250] and COX7 [YMR256C]) or (COX5A [YNL052W] and COX9 [YDL067C] and COX3 [Q0275] and COX12 [YLR038C] and COX2 [Q0250]) or (DHH1 [YDL160C] and COX3 [Q0275]) or (SSL2 [YIL143C] and RAD3 [YER171W] and COX3 [Q0275] and COX7 [YMR256C]) or (MCM6 [YGL201C] and COX7 [YMR256C] and MCM2 [YBL023C]) or (MCM7 [YBR202W] and COX7 [YMR256C] and MCM2 [YBL023C]) or (DHR2 [YKL078W] and FAL1 [YDR021W]) or (RVB1 [YDR190C] and RVB2 [YPL235W] and SWR1 [YDR334W]) or (INO80 [YGL150C] and RVB1 [YDR190C]) or (COX7 [YMR256C] and MCM3 [YEL032W] and MCM2 [YBL023C]) or (SSL2 [YIL143C] and QCR10 [YHR001W-A] and RAD3 [YER171W]) or (DBP5 [YOR046C] and RAD3 [YER171W]) or (BRR2 [YER172C] and PRP28 [YDR243C]) or (COX6 [YHR051W] and COX9 [YDL067C] and COX12 [YLR038C]) or (COX1 [Q0045] and ATP2 [YJR121W]) or (LHS1 [YKL073W] and KAR2 [YJL034W]) or (COX7 [YMR256C] and MCM5 [YLR274W]) or (COX6 [YHR051W] and AFG2 [YLR397C] and COX12 [YLR038C]) or (MCM4 [YPR019W] and COX7 [YMR256C]) or YND1 [YER005W] or YCF1 [YDR135C] or DED1 [YOR204W] or ENA2 [YDR039C] or DBP3 [YGL078C] or PCA1 [YBR295W] or ENA1 [YDR040C] or CHL1 [YPL008W] or FUN30 [YAL019W] or DBP8 [YHR169W] or YRF1-3 [YGR296W] or DBP1 [YPL119C] or HAS1 [YMR290C] or YLR419W or STE6 [YKL209C] or YRF1-2 [YER190W] or YIL177C or HMI1 [YOL095C] or YLL066C or PRP22 [YER013W] or ROK1 [YGL171W] or STH1 [YIL126W] or SPB4 [YFL002C] or VMA1 [YDL185W] or SPF1 [YEL031W] or SKI2 [YLR398C] or YRF1-5 [YLR467W] or PMA1 [YGL008C] or PMA2 [YPL036W] or PRP43 [YGL120C] or SSB1 [YDL229W] or DRS1 [YLL008W] or CDC48 [YDL126C] or RAD26 [YJR035W] or YJL225C or YRF1-4 [YLR466W] or YPR204W or CCC2 [YDR270W] or DNA2 [YHR164C] or ECM32 [YER176W] or RAD54 [YGL163C] or YRF1-7 [YPL283C] or PMR1 [YGL167C] or HCA4 [YJL033W] or YBT1 [YLL048C] or RRM3 [YHR031C] or YPK9 [YOR291W] or YLL067C or PIF1 [YML061C] or TIF1 [YKR059W] or YRF1-6 [YNL339C] or YRF1-1 [YDR545W] or SLH1 [YGR271W] or TIF2 [YJL138C] or DBP10 [YDL031W] or SSB2 [YNL209W] or YEL077C or SUV3 [YPL029W] or COQ6 [YGR255C] or YML133C or YRF1-8 [YOR396W] or SGS1 [YMR190C] or SUB2 [YDL084W] or DBP6 [YNR038W] or RRP3 [YHR065C] or DBP2 [YNL112W] or HCS1 [YKL017C] or MRH4 [YGL064C] or MSS116 [YDR194C] or ECM16 [YMR128W]

85. phenylacetaldehyde transport
   phenylacetaldehyde [cytoplasm] ⇌ phenylacetaldehyde [mitochondrion]
   Genes: (COX9 [YDL067C] and COX3 [Q0275] and COX12 [YLR038C] and COX13 [YGL191W] and COX2 [Q0250] and COX1 [Q0045] and COX4 [YGL187C]) or (QCR10 [YHR001W-A] and COX3 [Q0275] and COX2 [Q0250]) or (COX3 [Q0275] and COX12 [YLR038C] and COX2 [Q0250] and COX6 [YHR051W] and COX1 [Q0045]) or (COX9 [YDL067C] and COX3 [Q0275] and COX12 [YLR038C] and COX2 [Q0250] and COX8 [YLR395C]) or (COX9 [YDL067C] and COX3 [Q0275] and COX12 [YLR038C] and COX2 [Q0250] and COX7 [YMR256C]) or (COX5A [YNL052W] and COX9 [YDL067C] and COX3 [Q0275] and COX12 [YLR038C] and COX2 [Q0250]) or (DHH1 [YDL160C] and COX3 [Q0275]) or (SSL2 [YIL143C] and RAD3 [YER171W] and COX3 [Q0275] and COX7 [YMR256C]) or (MCM6 [YGL201C] and COX7 [YMR256C] and MCM2 [YBL023C]) or (MCM7 [YBR202W] and COX7 [YMR256C] and MCM2 [YBL023C]) or (DHR2 [YKL078W] and FAL1 [YDR021W]) or (RVB1 [YDR190C] and RVB2 [YPL235W] and SWR1 [YDR334W]) or (INO80 [YGL150C] and RVB1 [YDR190C]) or (COX7 [YMR256C] and MCM3 [YEL032W] and MCM2 [YBL023C]) or (SSL2 [YIL143C] and QCR10 [YHR001W-A] and RAD3 [YER171W]) or (DBP5 [YOR046C] and RAD3 [YER171W]) or (BRR2 [YER172C] and PRP28 [YDR243C]) or (COX6 [YHR051W] and COX9 [YDL067C] and COX12 [YLR038C]) or (COX1 [Q0045] and ATP2 [YJR121W]) or (LHS1 [YKL073W] and KAR2 [YJL034W]) or (COX7 [YMR256C] and MCM5 [YLR274W]) or (COX6 [YHR051W] and AFG2 [YLR397C] and COX12 [YLR038C]) or (MCM4 [YPR019W] and COX7 [YMR256C]) or YND1 [YER005W] or YCF1 [YDR135C] or DED1 [YOR204W] or ENA2 [YDR039C] or DBP3 [YGL078C] or PCA1 [YBR295W] or ENA1 [YDR040C] or CHL1 [YPL008W] or FUN30 [YAL019W] or DBP8 [YHR169W] or YRF1-3 [YGR296W] or DBP1 [YPL119C] or HAS1 [YMR290C] or YLR419W or STE6 [YKL209C] or YRF1-2 [YER190W] or YIL177C or HMI1 [YOL095C] or YLL066C or PRP22 [YER013W] or ROK1 [YGL171W] or STH1 [YIL126W] or SPB4 [YFL002C] or VMA1 [YDL185W] or SPF1 [YEL031W] or SKI2 [YLR398C] or YRF1-5 [YLR467W] or PMA1 [YGL008C] or PMA2 [YPL036W] or PRP43 [YGL120C] or SSB1 [YDL229W] or DRS1 [YLL008W] or CDC48 [YDL126C] or RAD26 [YJR035W] or YJL225C or YRF1-4 [YLR466W] or YPR204W or CCC2 [YDR270W] or DNA2 [YHR164C] or ECM32 [YER176W] or RAD54 [YGL163C] or YRF1-7 [YPL283C] or PMR1 [YGL167C] or HCA4 [YJL033W] or YBT1 [YLL048C] or RRM3 [YHR031C] or YPK9 [YOR291W] or YLL067C or PIF1 [YML061C] or TIF1 [YKR059W] or YRF1-6 [YNL339C] or YRF1-1 [YDR545W] or SLH1 [YGR271W] or TIF2 [YJL138C] or DBP10 [YDL031W] or SSB2 [YNL209W] or YEL077C or SUV3 [YPL029W] or COQ6 [YGR255C] or YML133C or YRF1-8 [YOR396W] or SGS1 [YMR190C] or SUB2 [YDL084W] or DBP6 [YNR038W] or RRP3 [YHR065C] or DBP2 [YNL112W] or HCS1 [YKL017C] or MRH4 [YGL064C] or MSS116 [YDR194C] or ECM16 [YMR128W]

86. phenylalanine transport
   L-phenylalanine [cytoplasm] → L-phenylalanine [mitochondrion]
   Genes: (COX9 [YDL067C] and COX3 [Q0275] and COX12 [YLR038C] and COX13 [YGL191W] and COX2 [Q0250] and COX1 [Q0045] and COX4 [YGL187C]) or (QCR10 [YHR001W-A] and COX3 [Q0275] and COX2 [Q0250]) or (COX3 [Q0275] and COX12 [YLR038C] and COX2 [Q0250] and COX6 [YHR051W] and COX1 [Q0045]) or (COX9 [YDL067C] and COX3 [Q0275] and COX12 [YLR038C] and COX2 [Q0250] and COX8 [YLR395C]) or (COX9 [YDL067C] and COX3 [Q0275] and COX12 [YLR038C] and COX2 [Q0250] and COX7 [YMR256C]) or (COX5A [YNL052W] and COX9 [YDL067C] and COX3 [Q0275] and COX12 [YLR038C] and COX2 [Q0250]) or (DHH1 [YDL160C] and COX3 [Q0275]) or (SSL2 [YIL143C] and RAD3 [YER171W] and COX3 [Q0275] and COX7 [YMR256C]) or (MCM6 [YGL201C] and COX7 [YMR256C] and MCM2 [YBL023C]) or (MCM7 [YBR202W] and COX7 [YMR256C] and MCM2 [YBL023C]) or (DHR2 [YKL078W] and FAL1 [YDR021W]) or (RVB1 [YDR190C] and RVB2 [YPL235W] and SWR1 [YDR334W]) or (INO80 [YGL150C] and RVB1 [YDR190C]) or (COX7 [YMR256C] and MCM3 [YEL032W] and MCM2 [YBL023C]) or (SSL2 [YIL143C] and QCR10 [YHR001W-A] and RAD3 [YER171W]) or (DBP5 [YOR046C] and RAD3 [YER171W]) or (BRR2 [YER172C] and PRP28 [YDR243C]) or (COX6 [YHR051W] and COX9 [YDL067C] and COX12 [YLR038C]) or (COX1 [Q0045] and ATP2 [YJR121W]) or (LHS1 [YKL073W] and KAR2 [YJL034W]) or (COX7 [YMR256C] and MCM5 [YLR274W]) or (COX6 [YHR051W] and AFG2 [YLR397C] and COX12 [YLR038C]) or (MCM4 [YPR019W] and COX7 [YMR256C]) or YND1 [YER005W] or YCF1 [YDR135C] or DED1 [YOR204W] or ENA2 [YDR039C] or DBP3 [YGL078C] or PCA1 [YBR295W] or ENA1 [YDR040C] or CHL1 [YPL008W] or FUN30 [YAL019W] or DBP8 [YHR169W] or YRF1-3 [YGR296W] or DBP1 [YPL119C] or HAS1 [YMR290C] or YLR419W or STE6 [YKL209C] or YRF1-2 [YER190W] or YIL177C or HMI1 [YOL095C] or YLL066C or PRP22 [YER013W] or ROK1 [YGL171W] or STH1 [YIL126W] or SPB4 [YFL002C] or VMA1 [YDL185W] or SPF1 [YEL031W] or SKI2 [YLR398C] or YRF1-5 [YLR467W] or PMA1 [YGL008C] or PMA2 [YPL036W] or PRP43 [YGL120C] or SSB1 [YDL229W] or DRS1 [YLL008W] or CDC48 [YDL126C] or RAD26 [YJR035W] or YJL225C or YRF1-4 [YLR466W] or YPR204W or CCC2 [YDR270W] or DNA2 [YHR164C] or ECM32 [YER176W] or RAD54 [YGL163C] or YRF1-7 [YPL283C] or PMR1 [YGL167C] or HCA4 [YJL033W] or YBT1 [YLL048C] or RRM3 [YHR031C] or YPK9 [YOR291W] or YLL067C or PIF1 [YML061C] or TIF1 [YKR059W] or YRF1-6 [YNL339C] or YRF1-1 [YDR545W] or SLH1 [YGR271W] or TIF2 [YJL138C] or DBP10 [YDL031W] or SSB2 [YNL209W] or YEL077C or SUV3 [YPL029W] or COQ6 [YGR255C] or YML133C or YRF1-8 [YOR396W] or SGS1 [YMR190C] or SUB2 [YDL084W] or DBP6 [YNR038W] or RRP3 [YHR065C] or DBP2 [YNL112W] or HCS1 [YKL017C] or MRH4 [YGL064C] or MSS116 [YDR194C] or ECM16 [YMR128W]

87. protoporphyrinogen IX transport
   protoporphyrinogen [cytoplasm] ⇌ protoporphyrinogen [mitochondrion]
   Genes: (COX9 [YDL067C] and COX3 [Q0275] and COX12 [YLR038C] and COX13 [YGL191W] and COX2 [Q0250] and COX1 [Q0045] and COX4 [YGL187C]) or (QCR10 [YHR001W-A] and COX3 [Q0275] and COX2 [Q0250]) or (COX3 [Q0275] and COX12 [YLR038C] and COX2 [Q0250] and COX6 [YHR051W] and COX1 [Q0045]) or (COX9 [YDL067C] and COX3 [Q0275] and COX12 [YLR038C] and COX2 [Q0250] and COX8 [YLR395C]) or (COX9 [YDL067C] and COX3 [Q0275] and COX12 [YLR038C] and COX2 [Q0250] and COX7 [YMR256C]) or (COX5A [YNL052W] and COX9 [YDL067C] and COX3 [Q0275] and COX12 [YLR038C] and COX2 [Q0250]) or (DHH1 [YDL160C] and COX3 [Q0275]) or (SSL2 [YIL143C] and RAD3 [YER171W] and COX3 [Q0275] and COX7 [YMR256C]) or (MCM6 [YGL201C] and COX7 [YMR256C] and MCM2 [YBL023C]) or (MCM7 [YBR202W] and COX7 [YMR256C] and MCM2 [YBL023C]) or (DHR2 [YKL078W] and FAL1 [YDR021W]) or (RVB1 [YDR190C] and RVB2 [YPL235W] and SWR1 [YDR334W]) or (INO80 [YGL150C] and RVB1 [YDR190C]) or (COX7 [YMR256C] and MCM3 [YEL032W] and MCM2 [YBL023C]) or (SSL2 [YIL143C] and QCR10 [YHR001W-A] and RAD3 [YER171W]) or (DBP5 [YOR046C] and RAD3 [YER171W]) or (BRR2 [YER172C] and PRP28 [YDR243C]) or (COX6 [YHR051W] and COX9 [YDL067C] and COX12 [YLR038C]) or (COX1 [Q0045] and ATP2 [YJR121W]) or (LHS1 [YKL073W] and KAR2 [YJL034W]) or (COX7 [YMR256C] and MCM5 [YLR274W]) or (COX6 [YHR051W] and AFG2 [YLR397C] and COX12 [YLR038C]) or (MCM4 [YPR019W] and COX7 [YMR256C]) or YND1 [YER005W] or YCF1 [YDR135C] or DED1 [YOR204W] or ENA2 [YDR039C] or DBP3 [YGL078C] or PCA1 [YBR295W] or ENA1 [YDR040C] or CHL1 [YPL008W] or FUN30 [YAL019W] or DBP8 [YHR169W] or YRF1-3 [YGR296W] or DBP1 [YPL119C] or HAS1 [YMR290C] or YLR419W or STE6 [YKL209C] or YRF1-2 [YER190W] or YIL177C or HMI1 [YOL095C] or YLL066C or PRP22 [YER013W] or ROK1 [YGL171W] or STH1 [YIL126W] or SPB4 [YFL002C] or VMA1 [YDL185W] or SPF1 [YEL031W] or SKI2 [YLR398C] or YRF1-5 [YLR467W] or PMA1 [YGL008C] or PMA2 [YPL036W] or PRP43 [YGL120C] or SSB1 [YDL229W] or DRS1 [YLL008W] or CDC48 [YDL126C] or RAD26 [YJR035W] or YJL225C or YRF1-4 [YLR466W] or YPR204W or CCC2 [YDR270W] or DNA2 [YHR164C] or ECM32 [YER176W] or RAD54 [YGL163C] or YRF1-7 [YPL283C] or PMR1 [YGL167C] or HCA4 [YJL033W] or YBT1 [YLL048C] or RRM3 [YHR031C] or YPK9 [YOR291W] or YLL067C or PIF1 [YML061C] or TIF1 [YKR059W] or YRF1-6 [YNL339C] or YRF1-1 [YDR545W] or SLH1 [YGR271W] or TIF2 [YJL138C] or DBP10 [YDL031W] or SSB2 [YNL209W] or YEL077C or SUV3 [YPL029W] or COQ6 [YGR255C] or YML133C or YRF1-8 [YOR396W] or SGS1 [YMR190C] or SUB2 [YDL084W] or DBP6 [YNR038W] or RRP3 [YHR065C] or DBP2 [YNL112W] or HCS1 [YKL017C] or MRH4 [YGL064C] or MSS116 [YDR194C] or ECM16 [YMR128W]

88. PRPP transport
   PRPP [cytoplasm] ⇌ PRPP [mitochondrion]
   Genes: (COX9 [YDL067C] and COX3 [Q0275] and COX12 [YLR038C] and COX13 [YGL191W] and COX2 [Q0250] and COX1 [Q0045] and COX4 [YGL187C]) or (QCR10 [YHR001W-A] and COX3 [Q0275] and COX2 [Q0250]) or (COX3 [Q0275] and COX12 [YLR038C] and COX2 [Q0250] and COX6 [YHR051W] and COX1 [Q0045]) or (COX9 [YDL067C] and COX3 [Q0275] and COX12 [YLR038C] and COX2 [Q0250] and COX8 [YLR395C]) or (COX9 [YDL067C] and COX3 [Q0275] and COX12 [YLR038C] and COX2 [Q0250] and COX7 [YMR256C]) or (COX5A [YNL052W] and COX9 [YDL067C] and COX3 [Q0275] and COX12 [YLR038C] and COX2 [Q0250]) or (DHH1 [YDL160C] and COX3 [Q0275]) or (SSL2 [YIL143C] and RAD3 [YER171W] and COX3 [Q0275] and COX7 [YMR256C]) or (MCM6 [YGL201C] and COX7 [YMR256C] and MCM2 [YBL023C]) or (MCM7 [YBR202W] and COX7 [YMR256C] and MCM2 [YBL023C]) or (DHR2 [YKL078W] and FAL1 [YDR021W]) or (RVB1 [YDR190C] and RVB2 [YPL235W] and SWR1 [YDR334W]) or (INO80 [YGL150C] and RVB1 [YDR190C]) or (COX7 [YMR256C] and MCM3 [YEL032W] and MCM2 [YBL023C]) or (SSL2 [YIL143C] and QCR10 [YHR001W-A] and RAD3 [YER171W]) or (DBP5 [YOR046C] and RAD3 [YER171W]) or (BRR2 [YER172C] and PRP28 [YDR243C]) or (COX6 [YHR051W] and COX9 [YDL067C] and COX12 [YLR038C]) or (COX1 [Q0045] and ATP2 [YJR121W]) or (LHS1 [YKL073W] and KAR2 [YJL034W]) or (COX7 [YMR256C] and MCM5 [YLR274W]) or (COX6 [YHR051W] and AFG2 [YLR397C] and COX12 [YLR038C]) or (MCM4 [YPR019W] and COX7 [YMR256C]) or YND1 [YER005W] or YCF1 [YDR135C] or DED1 [YOR204W] or ENA2 [YDR039C] or DBP3 [YGL078C] or PCA1 [YBR295W] or ENA1 [YDR040C] or CHL1 [YPL008W] or FUN30 [YAL019W] or DBP8 [YHR169W] or YRF1-3 [YGR296W] or DBP1 [YPL119C] or HAS1 [YMR290C] or YLR419W or STE6 [YKL209C] or YRF1-2 [YER190W] or YIL177C or HMI1 [YOL095C] or YLL066C or PRP22 [YER013W] or ROK1 [YGL171W] or STH1 [YIL126W] or SPB4 [YFL002C] or VMA1 [YDL185W] or SPF1 [YEL031W] or SKI2 [YLR398C] or YRF1-5 [YLR467W] or PMA1 [YGL008C] or PMA2 [YPL036W] or PRP43 [YGL120C] or SSB1 [YDL229W] or DRS1 [YLL008W] or CDC48 [YDL126C] or RAD26 [YJR035W] or YJL225C or YRF1-4 [YLR466W] or YPR204W or CCC2 [YDR270W] or DNA2 [YHR164C] or ECM32 [YER176W] or RAD54 [YGL163C] or YRF1-7 [YPL283C] or PMR1 [YGL167C] or HCA4 [YJL033W] or YBT1 [YLL048C] or RRM3 [YHR031C] or YPK9 [YOR291W] or YLL067C or PIF1 [YML061C] or TIF1 [YKR059W] or YRF1-6 [YNL339C] or YRF1-1 [YDR545W] or SLH1 [YGR271W] or TIF2 [YJL138C] or DBP10 [YDL031W] or SSB2 [YNL209W] or YEL077C or SUV3 [YPL029W] or COQ6 [YGR255C] or YML133C or YRF1-8 [YOR396W] or SGS1 [YMR190C] or SUB2 [YDL084W] or DBP6 [YNR038W] or RRP3 [YHR065C] or DBP2 [YNL112W] or HCS1 [YKL017C] or MRH4 [YGL064C] or MSS116 [YDR194C] or ECM16 [YMR128W]

89. pyrophosphate transport
   diphosphate [cytoplasm] ⇌ diphosphate [mitochondrion]
   Genes: (COX9 [YDL067C] and COX3 [Q0275] and COX12 [YLR038C] and COX13 [YGL191W] and COX2 [Q0250] and COX1 [Q0045] and COX4 [YGL187C]) or (QCR10 [YHR001W-A] and COX3 [Q0275] and COX2 [Q0250]) or (COX3 [Q0275] and COX12 [YLR038C] and COX2 [Q0250] and COX6 [YHR051W] and COX1 [Q0045]) or (COX9 [YDL067C] and COX3 [Q0275] and COX12 [YLR038C] and COX2 [Q0250] and COX8 [YLR395C]) or (COX9 [YDL067C] and COX3 [Q0275] and COX12 [YLR038C] and COX2 [Q0250] and COX7 [YMR256C]) or (COX5A [YNL052W] and COX9 [YDL067C] and COX3 [Q0275] and COX12 [YLR038C] and COX2 [Q0250]) or (DHH1 [YDL160C] and COX3 [Q0275]) or (SSL2 [YIL143C] and RAD3 [YER171W] and COX3 [Q0275] and COX7 [YMR256C]) or (MCM6 [YGL201C] and COX7 [YMR256C] and MCM2 [YBL023C]) or (MCM7 [YBR202W] and COX7 [YMR256C] and MCM2 [YBL023C]) or (DHR2 [YKL078W] and FAL1 [YDR021W]) or (RVB1 [YDR190C] and RVB2 [YPL235W] and SWR1 [YDR334W]) or (INO80 [YGL150C] and RVB1 [YDR190C]) or (COX7 [YMR256C] and MCM3 [YEL032W] and MCM2 [YBL023C]) or (SSL2 [YIL143C] and QCR10 [YHR001W-A] and RAD3 [YER171W]) or (DBP5 [YOR046C] and RAD3 [YER171W]) or (BRR2 [YER172C] and PRP28 [YDR243C]) or (COX6 [YHR051W] and COX9 [YDL067C] and COX12 [YLR038C]) or (COX1 [Q0045] and ATP2 [YJR121W]) or (LHS1 [YKL073W] and KAR2 [YJL034W]) or (COX7 [YMR256C] and MCM5 [YLR274W]) or (COX6 [YHR051W] and AFG2 [YLR397C] and COX12 [YLR038C]) or (MCM4 [YPR019W] and COX7 [YMR256C]) or YND1 [YER005W] or YCF1 [YDR135C] or DED1 [YOR204W] or ENA2 [YDR039C] or DBP3 [YGL078C] or PCA1 [YBR295W] or ENA1 [YDR040C] or CHL1 [YPL008W] or FUN30 [YAL019W] or DBP8 [YHR169W] or YRF1-3 [YGR296W] or DBP1 [YPL119C] or HAS1 [YMR290C] or YLR419W or STE6 [YKL209C] or YRF1-2 [YER190W] or YIL177C or HMI1 [YOL095C] or YLL066C or PRP22 [YER013W] or ROK1 [YGL171W] or STH1 [YIL126W] or SPB4 [YFL002C] or VMA1 [YDL185W] or SPF1 [YEL031W] or SKI2 [YLR398C] or YRF1-5 [YLR467W] or PMA1 [YGL008C] or PMA2 [YPL036W] or PRP43 [YGL120C] or SSB1 [YDL229W] or DRS1 [YLL008W] or CDC48 [YDL126C] or RAD26 [YJR035W] or YJL225C or YRF1-4 [YLR466W] or YPR204W or CCC2 [YDR270W] or DNA2 [YHR164C] or ECM32 [YER176W] or RAD54 [YGL163C] or YRF1-7 [YPL283C] or PMR1 [YGL167C] or HCA4 [YJL033W] or YBT1 [YLL048C] or RRM3 [YHR031C] or YPK9 [YOR291W] or YLL067C or PIF1 [YML061C] or TIF1 [YKR059W] or YRF1-6 [YNL339C] or YRF1-1 [YDR545W] or SLH1 [YGR271W] or TIF2 [YJL138C] or DBP10 [YDL031W] or SSB2 [YNL209W] or YEL077C or SUV3 [YPL029W] or COQ6 [YGR255C] or YML133C or YRF1-8 [YOR396W] or SGS1 [YMR190C] or SUB2 [YDL084W] or DBP6 [YNR038W] or RRP3 [YHR065C] or DBP2 [YNL112W] or HCS1 [YKL017C] or MRH4 [YGL064C] or MSS116 [YDR194C] or ECM16 [YMR128W]

90. quinolinate transport
   quinolinate [cytoplasm] ⇌ quinolinate [mitochondrion]
   Genes: (COX9 [YDL067C] and COX3 [Q0275] and COX12 [YLR038C] and COX13 [YGL191W] and COX2 [Q0250] and COX1 [Q0045] and COX4 [YGL187C]) or (QCR10 [YHR001W-A] and COX3 [Q0275] and COX2 [Q0250]) or (COX3 [Q0275] and COX12 [YLR038C] and COX2 [Q0250] and COX6 [YHR051W] and COX1 [Q0045]) or (COX9 [YDL067C] and COX3 [Q0275] and COX12 [YLR038C] and COX2 [Q0250] and COX8 [YLR395C]) or (COX9 [YDL067C] and COX3 [Q0275] and COX12 [YLR038C] and COX2 [Q0250] and COX7 [YMR256C]) or (COX5A [YNL052W] and COX9 [YDL067C] and COX3 [Q0275] and COX12 [YLR038C] and COX2 [Q0250]) or (DHH1 [YDL160C] and COX3 [Q0275]) or (SSL2 [YIL143C] and RAD3 [YER171W] and COX3 [Q0275] and COX7 [YMR256C]) or (MCM6 [YGL201C] and COX7 [YMR256C] and MCM2 [YBL023C]) or (MCM7 [YBR202W] and COX7 [YMR256C] and MCM2 [YBL023C]) or (DHR2 [YKL078W] and FAL1 [YDR021W]) or (RVB1 [YDR190C] and RVB2 [YPL235W] and SWR1 [YDR334W]) or (INO80 [YGL150C] and RVB1 [YDR190C]) or (COX7 [YMR256C] and MCM3 [YEL032W] and MCM2 [YBL023C]) or (SSL2 [YIL143C] and QCR10 [YHR001W-A] and RAD3 [YER171W]) or (DBP5 [YOR046C] and RAD3 [YER171W]) or (BRR2 [YER172C] and PRP28 [YDR243C]) or (COX6 [YHR051W] and COX9 [YDL067C] and COX12 [YLR038C]) or (COX1 [Q0045] and ATP2 [YJR121W]) or (LHS1 [YKL073W] and KAR2 [YJL034W]) or (COX7 [YMR256C] and MCM5 [YLR274W]) or (COX6 [YHR051W] and AFG2 [YLR397C] and COX12 [YLR038C]) or (MCM4 [YPR019W] and COX7 [YMR256C]) or YND1 [YER005W] or YCF1 [YDR135C] or DED1 [YOR204W] or ENA2 [YDR039C] or DBP3 [YGL078C] or PCA1 [YBR295W] or ENA1 [YDR040C] or CHL1 [YPL008W] or FUN30 [YAL019W] or DBP8 [YHR169W] or YRF1-3 [YGR296W] or DBP1 [YPL119C] or HAS1 [YMR290C] or YLR419W or STE6 [YKL209C] or YRF1-2 [YER190W] or YIL177C or HMI1 [YOL095C] or YLL066C or PRP22 [YER013W] or ROK1 [YGL171W] or STH1 [YIL126W] or SPB4 [YFL002C] or VMA1 [YDL185W] or SPF1 [YEL031W] or SKI2 [YLR398C] or YRF1-5 [YLR467W] or PMA1 [YGL008C] or PMA2 [YPL036W] or PRP43 [YGL120C] or SSB1 [YDL229W] or DRS1 [YLL008W] or CDC48 [YDL126C] or RAD26 [YJR035W] or YJL225C or YRF1-4 [YLR466W] or YPR204W or CCC2 [YDR270W] or DNA2 [YHR164C] or ECM32 [YER176W] or RAD54 [YGL163C] or YRF1-7 [YPL283C] or PMR1 [YGL167C] or HCA4 [YJL033W] or YBT1 [YLL048C] or RRM3 [YHR031C] or YPK9 [YOR291W] or YLL067C or PIF1 [YML061C] or TIF1 [YKR059W] or YRF1-6 [YNL339C] or YRF1-1 [YDR545W] or SLH1 [YGR271W] or TIF2 [YJL138C] or DBP10 [YDL031W] or SSB2 [YNL209W] or YEL077C or SUV3 [YPL029W] or COQ6 [YGR255C] or YML133C or YRF1-8 [YOR396W] or SGS1 [YMR190C] or SUB2 [YDL084W] or DBP6 [YNR038W] or RRP3 [YHR065C] or DBP2 [YNL112W] or HCS1 [YKL017C] or MRH4 [YGL064C] or MSS116 [YDR194C] or ECM16 [YMR128W]

91. riboflavin transport
   riboflavin [cytoplasm] → riboflavin [mitochondrion]
   Genes: (COX9 [YDL067C] and COX3 [Q0275] and COX12 [YLR038C] and COX13 [YGL191W] and COX2 [Q0250] and COX1 [Q0045] and COX4 [YGL187C]) or (QCR10 [YHR001W-A] and COX3 [Q0275] and COX2 [Q0250]) or (COX3 [Q0275] and COX12 [YLR038C] and COX2 [Q0250] and COX6 [YHR051W] and COX1 [Q0045]) or (COX9 [YDL067C] and COX3 [Q0275] and COX12 [YLR038C] and COX2 [Q0250] and COX8 [YLR395C]) or (COX9 [YDL067C] and COX3 [Q0275] and COX12 [YLR038C] and COX2 [Q0250] and COX7 [YMR256C]) or (COX5A [YNL052W] and COX9 [YDL067C] and COX3 [Q0275] and COX12 [YLR038C] and COX2 [Q0250]) or (DHH1 [YDL160C] and COX3 [Q0275]) or (SSL2 [YIL143C] and RAD3 [YER171W] and COX3 [Q0275] and COX7 [YMR256C]) or (MCM6 [YGL201C] and COX7 [YMR256C] and MCM2 [YBL023C]) or (MCM7 [YBR202W] and COX7 [YMR256C] and MCM2 [YBL023C]) or (DHR2 [YKL078W] and FAL1 [YDR021W]) or (RVB1 [YDR190C] and RVB2 [YPL235W] and SWR1 [YDR334W]) or (INO80 [YGL150C] and RVB1 [YDR190C]) or (COX7 [YMR256C] and MCM3 [YEL032W] and MCM2 [YBL023C]) or (SSL2 [YIL143C] and QCR10 [YHR001W-A] and RAD3 [YER171W]) or (DBP5 [YOR046C] and RAD3 [YER171W]) or (BRR2 [YER172C] and PRP28 [YDR243C]) or (COX6 [YHR051W] and COX9 [YDL067C] and COX12 [YLR038C]) or (COX1 [Q0045] and ATP2 [YJR121W]) or (LHS1 [YKL073W] and KAR2 [YJL034W]) or (COX7 [YMR256C] and MCM5 [YLR274W]) or (COX6 [YHR051W] and AFG2 [YLR397C] and COX12 [YLR038C]) or (MCM4 [YPR019W] and COX7 [YMR256C]) or YND1 [YER005W] or YCF1 [YDR135C] or DED1 [YOR204W] or ENA2 [YDR039C] or DBP3 [YGL078C] or PCA1 [YBR295W] or ENA1 [YDR040C] or CHL1 [YPL008W] or FUN30 [YAL019W] or DBP8 [YHR169W] or YRF1-3 [YGR296W] or DBP1 [YPL119C] or HAS1 [YMR290C] or YLR419W or STE6 [YKL209C] or YRF1-2 [YER190W] or YIL177C or HMI1 [YOL095C] or YLL066C or PRP22 [YER013W] or ROK1 [YGL171W] or STH1 [YIL126W] or SPB4 [YFL002C] or VMA1 [YDL185W] or SPF1 [YEL031W] or SKI2 [YLR398C] or YRF1-5 [YLR467W] or PMA1 [YGL008C] or PMA2 [YPL036W] or PRP43 [YGL120C] or SSB1 [YDL229W] or DRS1 [YLL008W] or CDC48 [YDL126C] or RAD26 [YJR035W] or YJL225C or YRF1-4 [YLR466W] or YPR204W or CCC2 [YDR270W] or DNA2 [YHR164C] or ECM32 [YER176W] or RAD54 [YGL163C] or YRF1-7 [YPL283C] or PMR1 [YGL167C] or HCA4 [YJL033W] or YBT1 [YLL048C] or RRM3 [YHR031C] or YPK9 [YOR291W] or YLL067C or PIF1 [YML061C] or TIF1 [YKR059W] or YRF1-6 [YNL339C] or YRF1-1 [YDR545W] or SLH1 [YGR271W] or TIF2 [YJL138C] or DBP10 [YDL031W] or SSB2 [YNL209W] or YEL077C or SUV3 [YPL029W] or COQ6 [YGR255C] or YML133C or YRF1-8 [YOR396W] or SGS1 [YMR190C] or SUB2 [YDL084W] or DBP6 [YNR038W] or RRP3 [YHR065C] or DBP2 [YNL112W] or HCS1 [YKL017C] or MRH4 [YGL064C] or MSS116 [YDR194C] or ECM16 [YMR128W]

92. S-adenosyl-L-homocysteine transport
   S-adenosyl-L-homocysteine [cytoplasm] ⇌ S-adenosyl-L-homocysteine [mitochondrion]
   Genes: (COX9 [YDL067C] and COX3 [Q0275] and COX12 [YLR038C] and COX13 [YGL191W] and COX2 [Q0250] and COX1 [Q0045] and COX4 [YGL187C]) or (QCR10 [YHR001W-A] and COX3 [Q0275] and COX2 [Q0250]) or (COX3 [Q0275] and COX12 [YLR038C] and COX2 [Q0250] and COX6 [YHR051W] and COX1 [Q0045]) or (COX9 [YDL067C] and COX3 [Q0275] and COX12 [YLR038C] and COX2 [Q0250] and COX8 [YLR395C]) or (COX9 [YDL067C] and COX3 [Q0275] and COX12 [YLR038C] and COX2 [Q0250] and COX7 [YMR256C]) or (COX5A [YNL052W] and COX9 [YDL067C] and COX3 [Q0275] and COX12 [YLR038C] and COX2 [Q0250]) or (DHH1 [YDL160C] and COX3 [Q0275]) or (SSL2 [YIL143C] and RAD3 [YER171W] and COX3 [Q0275] and COX7 [YMR256C]) or (MCM6 [YGL201C] and COX7 [YMR256C] and MCM2 [YBL023C]) or (MCM7 [YBR202W] and COX7 [YMR256C] and MCM2 [YBL023C]) or (DHR2 [YKL078W] and FAL1 [YDR021W]) or (RVB1 [YDR190C] and RVB2 [YPL235W] and SWR1 [YDR334W]) or (INO80 [YGL150C] and RVB1 [YDR190C]) or (COX7 [YMR256C] and MCM3 [YEL032W] and MCM2 [YBL023C]) or (SSL2 [YIL143C] and QCR10 [YHR001W-A] and RAD3 [YER171W]) or (DBP5 [YOR046C] and RAD3 [YER171W]) or (BRR2 [YER172C] and PRP28 [YDR243C]) or (COX6 [YHR051W] and COX9 [YDL067C] and COX12 [YLR038C]) or (COX1 [Q0045] and ATP2 [YJR121W]) or (LHS1 [YKL073W] and KAR2 [YJL034W]) or (COX7 [YMR256C] and MCM5 [YLR274W]) or (COX6 [YHR051W] and AFG2 [YLR397C] and COX12 [YLR038C]) or (MCM4 [YPR019W] and COX7 [YMR256C]) or YND1 [YER005W] or YCF1 [YDR135C] or DED1 [YOR204W] or ENA2 [YDR039C] or DBP3 [YGL078C] or PCA1 [YBR295W] or ENA1 [YDR040C] or CHL1 [YPL008W] or FUN30 [YAL019W] or DBP8 [YHR169W] or YRF1-3 [YGR296W] or DBP1 [YPL119C] or HAS1 [YMR290C] or YLR419W or STE6 [YKL209C] or YRF1-2 [YER190W] or YIL177C or HMI1 [YOL095C] or YLL066C or PRP22 [YER013W] or ROK1 [YGL171W] or STH1 [YIL126W] or SPB4 [YFL002C] or VMA1 [YDL185W] or SPF1 [YEL031W] or SKI2 [YLR398C] or YRF1-5 [YLR467W] or PMA1 [YGL008C] or PMA2 [YPL036W] or PRP43 [YGL120C] or SSB1 [YDL229W] or DRS1 [YLL008W] or CDC48 [YDL126C] or RAD26 [YJR035W] or YJL225C or YRF1-4 [YLR466W] or YPR204W or CCC2 [YDR270W] or DNA2 [YHR164C] or ECM32 [YER176W] or RAD54 [YGL163C] or YRF1-7 [YPL283C] or PMR1 [YGL167C] or HCA4 [YJL033W] or YBT1 [YLL048C] or RRM3 [YHR031C] or YPK9 [YOR291W] or YLL067C or PIF1 [YML061C] or TIF1 [YKR059W] or YRF1-6 [YNL339C] or YRF1-1 [YDR545W] or SLH1 [YGR271W] or TIF2 [YJL138C] or DBP10 [YDL031W] or SSB2 [YNL209W] or YEL077C or SUV3 [YPL029W] or COQ6 [YGR255C] or YML133C or YRF1-8 [YOR396W] or SGS1 [YMR190C] or SUB2 [YDL084W] or DBP6 [YNR038W] or RRP3 [YHR065C] or DBP2 [YNL112W] or HCS1 [YKL017C] or MRH4 [YGL064C] or MSS116 [YDR194C] or ECM16 [YMR128W]

93. serine transport
   L-serine [cytoplasm] ⇌ L-serine [mitochondrion]
   Genes: (COX9 [YDL067C] and COX3 [Q0275] and COX12 [YLR038C] and COX13 [YGL191W] and COX2 [Q0250] and COX1 [Q0045] and COX4 [YGL187C]) or (QCR10 [YHR001W-A] and COX3 [Q0275] and COX2 [Q0250]) or (COX3 [Q0275] and COX12 [YLR038C] and COX2 [Q0250] and COX6 [YHR051W] and COX1 [Q0045]) or (COX9 [YDL067C] and COX3 [Q0275] and COX12 [YLR038C] and COX2 [Q0250] and COX8 [YLR395C]) or (COX9 [YDL067C] and COX3 [Q0275] and COX12 [YLR038C] and COX2 [Q0250] and COX7 [YMR256C]) or (COX5A [YNL052W] and COX9 [YDL067C] and COX3 [Q0275] and COX12 [YLR038C] and COX2 [Q0250]) or (DHH1 [YDL160C] and COX3 [Q0275]) or (SSL2 [YIL143C] and RAD3 [YER171W] and COX3 [Q0275] and COX7 [YMR256C]) or (MCM6 [YGL201C] and COX7 [YMR256C] and MCM2 [YBL023C]) or (MCM7 [YBR202W] and COX7 [YMR256C] and MCM2 [YBL023C]) or (DHR2 [YKL078W] and FAL1 [YDR021W]) or (RVB1 [YDR190C] and RVB2 [YPL235W] and SWR1 [YDR334W]) or (INO80 [YGL150C] and RVB1 [YDR190C]) or (COX7 [YMR256C] and MCM3 [YEL032W] and MCM2 [YBL023C]) or (SSL2 [YIL143C] and QCR10 [YHR001W-A] and RAD3 [YER171W]) or (DBP5 [YOR046C] and RAD3 [YER171W]) or (BRR2 [YER172C] and PRP28 [YDR243C]) or (COX6 [YHR051W] and COX9 [YDL067C] and COX12 [YLR038C]) or (COX1 [Q0045] and ATP2 [YJR121W]) or (LHS1 [YKL073W] and KAR2 [YJL034W]) or (COX7 [YMR256C] and MCM5 [YLR274W]) or (COX6 [YHR051W] and AFG2 [YLR397C] and COX12 [YLR038C]) or (MCM4 [YPR019W] and COX7 [YMR256C]) or YND1 [YER005W] or YCF1 [YDR135C] or DED1 [YOR204W] or ENA2 [YDR039C] or DBP3 [YGL078C] or PCA1 [YBR295W] or ENA1 [YDR040C] or CHL1 [YPL008W] or FUN30 [YAL019W] or DBP8 [YHR169W] or YRF1-3 [YGR296W] or DBP1 [YPL119C] or HAS1 [YMR290C] or YLR419W or STE6 [YKL209C] or YRF1-2 [YER190W] or YIL177C or HMI1 [YOL095C] or YLL066C or PRP22 [YER013W] or ROK1 [YGL171W] or STH1 [YIL126W] or SPB4 [YFL002C] or VMA1 [YDL185W] or SPF1 [YEL031W] or SKI2 [YLR398C] or YRF1-5 [YLR467W] or PMA1 [YGL008C] or PMA2 [YPL036W] or PRP43 [YGL120C] or SSB1 [YDL229W] or DRS1 [YLL008W] or CDC48 [YDL126C] or RAD26 [YJR035W] or YJL225C or YRF1-4 [YLR466W] or YPR204W or CCC2 [YDR270W] or DNA2 [YHR164C] or ECM32 [YER176W] or RAD54 [YGL163C] or YRF1-7 [YPL283C] or PMR1 [YGL167C] or HCA4 [YJL033W] or YBT1 [YLL048C] or RRM3 [YHR031C] or YPK9 [YOR291W] or YLL067C or PIF1 [YML061C] or TIF1 [YKR059W] or YRF1-6 [YNL339C] or YRF1-1 [YDR545W] or SLH1 [YGR271W] or TIF2 [YJL138C] or DBP10 [YDL031W] or SSB2 [YNL209W] or YEL077C or SUV3 [YPL029W] or COQ6 [YGR255C] or YML133C or YRF1-8 [YOR396W] or SGS1 [YMR190C] or SUB2 [YDL084W] or DBP6 [YNR038W] or RRP3 [YHR065C] or DBP2 [YNL112W] or HCS1 [YKL017C] or MRH4 [YGL064C] or MSS116 [YDR194C] or ECM16 [YMR128W]

94. threonine transport
   L-threonine [cytoplasm] → L-threonine [mitochondrion]
   Genes: (COX9 [YDL067C] and COX3 [Q0275] and COX12 [YLR038C] and COX13 [YGL191W] and COX2 [Q0250] and COX1 [Q0045] and COX4 [YGL187C]) or (QCR10 [YHR001W-A] and COX3 [Q0275] and COX2 [Q0250]) or (COX3 [Q0275] and COX12 [YLR038C] and COX2 [Q0250] and COX6 [YHR051W] and COX1 [Q0045]) or (COX9 [YDL067C] and COX3 [Q0275] and COX12 [YLR038C] and COX2 [Q0250] and COX8 [YLR395C]) or (COX9 [YDL067C] and COX3 [Q0275] and COX12 [YLR038C] and COX2 [Q0250] and COX7 [YMR256C]) or (COX5A [YNL052W] and COX9 [YDL067C] and COX3 [Q0275] and COX12 [YLR038C] and COX2 [Q0250]) or (DHH1 [YDL160C] and COX3 [Q0275]) or (SSL2 [YIL143C] and RAD3 [YER171W] and COX3 [Q0275] and COX7 [YMR256C]) or (MCM6 [YGL201C] and COX7 [YMR256C] and MCM2 [YBL023C]) or (MCM7 [YBR202W] and COX7 [YMR256C] and MCM2 [YBL023C]) or (DHR2 [YKL078W] and FAL1 [YDR021W]) or (RVB1 [YDR190C] and RVB2 [YPL235W] and SWR1 [YDR334W]) or (INO80 [YGL150C] and RVB1 [YDR190C]) or (COX7 [YMR256C] and MCM3 [YEL032W] and MCM2 [YBL023C]) or (SSL2 [YIL143C] and QCR10 [YHR001W-A] and RAD3 [YER171W]) or (DBP5 [YOR046C] and RAD3 [YER171W]) or (BRR2 [YER172C] and PRP28 [YDR243C]) or (COX6 [YHR051W] and COX9 [YDL067C] and COX12 [YLR038C]) or (COX1 [Q0045] and ATP2 [YJR121W]) or (LHS1 [YKL073W] and KAR2 [YJL034W]) or (COX7 [YMR256C] and MCM5 [YLR274W]) or (COX6 [YHR051W] and AFG2 [YLR397C] and COX12 [YLR038C]) or (MCM4 [YPR019W] and COX7 [YMR256C]) or YND1 [YER005W] or YCF1 [YDR135C] or DED1 [YOR204W] or ENA2 [YDR039C] or DBP3 [YGL078C] or PCA1 [YBR295W] or ENA1 [YDR040C] or CHL1 [YPL008W] or FUN30 [YAL019W] or DBP8 [YHR169W] or YRF1-3 [YGR296W] or DBP1 [YPL119C] or HAS1 [YMR290C] or YLR419W or STE6 [YKL209C] or YRF1-2 [YER190W] or YIL177C or HMI1 [YOL095C] or YLL066C or PRP22 [YER013W] or ROK1 [YGL171W] or STH1 [YIL126W] or SPB4 [YFL002C] or VMA1 [YDL185W] or SPF1 [YEL031W] or SKI2 [YLR398C] or YRF1-5 [YLR467W] or PMA1 [YGL008C] or PMA2 [YPL036W] or PRP43 [YGL120C] or SSB1 [YDL229W] or DRS1 [YLL008W] or CDC48 [YDL126C] or RAD26 [YJR035W] or YJL225C or YRF1-4 [YLR466W] or YPR204W or CCC2 [YDR270W] or DNA2 [YHR164C] or ECM32 [YER176W] or RAD54 [YGL163C] or YRF1-7 [YPL283C] or PMR1 [YGL167C] or HCA4 [YJL033W] or YBT1 [YLL048C] or RRM3 [YHR031C] or YPK9 [YOR291W] or YLL067C or PIF1 [YML061C] or TIF1 [YKR059W] or YRF1-6 [YNL339C] or YRF1-1 [YDR545W] or SLH1 [YGR271W] or TIF2 [YJL138C] or DBP10 [YDL031W] or SSB2 [YNL209W] or YEL077C or SUV3 [YPL029W] or COQ6 [YGR255C] or YML133C or YRF1-8 [YOR396W] or SGS1 [YMR190C] or SUB2 [YDL084W] or DBP6 [YNR038W] or RRP3 [YHR065C] or DBP2 [YNL112W] or HCS1 [YKL017C] or MRH4 [YGL064C] or MSS116 [YDR194C] or ECM16 [YMR128W]

95. tryptophan transport
   L-tryptophan [cytoplasm] → L-tryptophan [mitochondrion]
   Genes: (COX9 [YDL067C] and COX3 [Q0275] and COX12 [YLR038C] and COX13 [YGL191W] and COX2 [Q0250] and COX1 [Q0045] and COX4 [YGL187C]) or (QCR10 [YHR001W-A] and COX3 [Q0275] and COX2 [Q0250]) or (COX3 [Q0275] and COX12 [YLR038C] and COX2 [Q0250] and COX6 [YHR051W] and COX1 [Q0045]) or (COX9 [YDL067C] and COX3 [Q0275] and COX12 [YLR038C] and COX2 [Q0250] and COX8 [YLR395C]) or (COX9 [YDL067C] and COX3 [Q0275] and COX12 [YLR038C] and COX2 [Q0250] and COX7 [YMR256C]) or (COX5A [YNL052W] and COX9 [YDL067C] and COX3 [Q0275] and COX12 [YLR038C] and COX2 [Q0250]) or (DHH1 [YDL160C] and COX3 [Q0275]) or (SSL2 [YIL143C] and RAD3 [YER171W] and COX3 [Q0275] and COX7 [YMR256C]) or (MCM6 [YGL201C] and COX7 [YMR256C] and MCM2 [YBL023C]) or (MCM7 [YBR202W] and COX7 [YMR256C] and MCM2 [YBL023C]) or (DHR2 [YKL078W] and FAL1 [YDR021W]) or (RVB1 [YDR190C] and RVB2 [YPL235W] and SWR1 [YDR334W]) or (INO80 [YGL150C] and RVB1 [YDR190C]) or (COX7 [YMR256C] and MCM3 [YEL032W] and MCM2 [YBL023C]) or (SSL2 [YIL143C] and QCR10 [YHR001W-A] and RAD3 [YER171W]) or (DBP5 [YOR046C] and RAD3 [YER171W]) or (BRR2 [YER172C] and PRP28 [YDR243C]) or (COX6 [YHR051W] and COX9 [YDL067C] and COX12 [YLR038C]) or (COX1 [Q0045] and ATP2 [YJR121W]) or (LHS1 [YKL073W] and KAR2 [YJL034W]) or (COX7 [YMR256C] and MCM5 [YLR274W]) or (COX6 [YHR051W] and AFG2 [YLR397C] and COX12 [YLR038C]) or (MCM4 [YPR019W] and COX7 [YMR256C]) or YND1 [YER005W] or YCF1 [YDR135C] or DED1 [YOR204W] or ENA2 [YDR039C] or DBP3 [YGL078C] or PCA1 [YBR295W] or ENA1 [YDR040C] or CHL1 [YPL008W] or FUN30 [YAL019W] or DBP8 [YHR169W] or YRF1-3 [YGR296W] or DBP1 [YPL119C] or HAS1 [YMR290C] or YLR419W or STE6 [YKL209C] or YRF1-2 [YER190W] or YIL177C or HMI1 [YOL095C] or YLL066C or PRP22 [YER013W] or ROK1 [YGL171W] or STH1 [YIL126W] or SPB4 [YFL002C] or VMA1 [YDL185W] or SPF1 [YEL031W] or SKI2 [YLR398C] or YRF1-5 [YLR467W] or PMA1 [YGL008C] or PMA2 [YPL036W] or PRP43 [YGL120C] or SSB1 [YDL229W] or DRS1 [YLL008W] or CDC48 [YDL126C] or RAD26 [YJR035W] or YJL225C or YRF1-4 [YLR466W] or YPR204W or CCC2 [YDR270W] or DNA2 [YHR164C] or ECM32 [YER176W] or RAD54 [YGL163C] or YRF1-7 [YPL283C] or PMR1 [YGL167C] or HCA4 [YJL033W] or YBT1 [YLL048C] or RRM3 [YHR031C] or YPK9 [YOR291W] or YLL067C or PIF1 [YML061C] or TIF1 [YKR059W] or YRF1-6 [YNL339C] or YRF1-1 [YDR545W] or SLH1 [YGR271W] or TIF2 [YJL138C] or DBP10 [YDL031W] or SSB2 [YNL209W] or YEL077C or SUV3 [YPL029W] or COQ6 [YGR255C] or YML133C or YRF1-8 [YOR396W] or SGS1 [YMR190C] or SUB2 [YDL084W] or DBP6 [YNR038W] or RRP3 [YHR065C] or DBP2 [YNL112W] or HCS1 [YKL017C] or MRH4 [YGL064C] or MSS116 [YDR194C] or ECM16 [YMR128W]

Subsystem: Transport [c, m]